phaeogem Ectocarpus sp2 MALE: 5-aminoimidazole ribonucleotide biosynthesis II
Organism: Ectocarpus
4 reactions and 18 genes.

1. 5-Phospho-D-ribosylamine:glycine ligase (ADP-forming) (GLYRIBONUCSYN-RXN)
   5-phospho-β-D-ribosylamine + ATP + glycine => H+ + ADP + phosphate + N1-(5-phospho-β-D-ribosyl)glycinamide  (cytosol)
   Genes: (Ecto_sp2_M_contig451_10670_1) or (Ecto_sp2_M_contig802_15021_1) or (Ecto_sp2_M_contig276_7571_1) or (Ecto_sp2_M_contig8897_15871_1) or (Ecto_sp2_M_contig16640_4149_1 and Ecto_sp2_M_contig9420_16344_1 and Ecto_sp2_M_contig234_6533_1 and Ecto_sp2_M_contig17929_4722_1)

2. 2-(Formamido)-N1-(5-phosphoribosyl)acetamidine cyclo-ligase (AIRS-RXN)
   ATP + 2-(formamido)-N1-(5-phospho-β-D-ribosyl)acetamidine => H+ + ADP + phosphate + 5-amino-1-(5-phospho-β-D-ribosyl)imidazole  (cytosol)
   Genes: (Ecto_sp2_M_contig276_7571_1) or (Ecto_sp2_M_contig451_10670_1) or (Ecto_sp2_M_contig16640_4149_1 and Ecto_sp2_M_contig9420_16344_1 and Ecto_sp2_M_contig234_6533_1 and Ecto_sp2_M_contig17929_4722_1) or (Ecto_sp2_M_contig802_15021_1)

3. 5'-Phosphoribosylformylglycinamide:L-glutamine amido-ligase (FGAMSYN-RXN)
   N2-formyl-N1-(5-phospho-β-D-ribosyl)glycinamide + ATP + L-glutamine + H2O => 2-(formamido)-N1-(5-phospho-β-D-ribosyl)acetamidine + H+ + L-glutamate + ADP + phosphate  (cytosol)
   Genes: (Ecto_sp2_M_contig8168_15154_1 and Ecto_sp2_M_contig8168_15155_1) or (Ecto_sp2_M_contig4766_11039_1) or (Ecto_sp2_M_contig8168_15154_1) or (Ecto_sp2_M_contig8168_15155_1)

4. 5-Phosphoribosylamine:pyrophosphate phosphoribosyltransferase (PRPPAMIDOTRANS-RXN)
   5-phospho-β-D-ribosylamine + diphosphate + L-glutamate <=> 5-phospho-α-D-ribose 1-diphosphate + L-glutamine + H2O  (cytosol)
   Genes: (Ecto_sp2_M_contig1716_4388_1) or (Ecto_sp2_M_contig85_15508_1) or (Ecto_sp2_M_contig4942_11308_1) or (Ecto_sp2_M_contig6976_13964_1) or (Ecto_sp2_M_contig6407_13285_1) or (Ecto_sp2_M_contig6407_13285_1 and Ecto_sp2_M_contig6594_13526_1 and Ecto_sp2_M_contig4669_10893_1) or (Ecto_sp2_M_contig6407_13285_1 and Ecto_sp2_M_contig4669_10893_1) or (Ecto_sp2_M_contig6594_13526_1)